Folate Metabolism in Mycobacterium tuberculosis H37Rv
Subsystem of iNJ661 (opencobra/m_model_collection), a genome-scale metabolic model of Mycobacterium tuberculosis H37Rv. It holds 14 reactions and 10 genes.
The model file names no subsystems; reactions are grouped by the subsystem or pathway that their identifiers have in BiGG, VMH, KEGG or MetaCyc, so a group may be only a fragment of its pathway.

1. dihydroneopterin aldolase
   Dihydroneopterin → Glycolaldehyde + 6-hydroxymethyl dihydropterin  (cytosol)
   Genes: folB

2. folate reductase, EC 1.5.1.3
   NADPH + Folate → NADP+ + 7,8-Dihydrofolate  (cytosol)
   Genes: dfrA

3. aminomethyltransferase
   H+ + 5-Formyltetrahydrofolate ⇌ H2O + 5,10-Methenyltetrahydrofolate  (cytosol)
   Genes: gcvT

4. methenyltetrahydrofolate cyclohydrolase, EC 1.5.1.15, 3.5.4.9
   H2O + 5,10-Methenyltetrahydrofolate ⇌ H+ + 10-Formyltetrahydrofolate  (cytosol)
   Genes: folD

5. formyltetrahydrofolate deformylase, EC 3.5.1.10
   H2O + 10-Formyltetrahydrofolate → H+ + Formate + 5,6,7,8-Tetrahydrofolate  (cytosol)
   Genes: purU

6. formate-tetrahydrofolate ligase
   Formate + ATP + 5,6,7,8-Tetrahydrofolate ⇌ Phosphate + ADP + 10-Formyltetrahydrofolate  (cytosol)

7. Glycine Cleavage System, EC 1.4.4.2, 1.8.1.4, 2.1.2.10
   5,6,7,8-Tetrahydrofolate + NAD+ + Glycine → 5,10-Methylenetetrahydrofolate + CO2 + NADH + Ammonium  (cytosol)
   Genes: gcvH

8. methylenetetrahydrofolate dehydrogenase (NADP), EC 1.5.1.5
   5,10-Methylenetetrahydrofolate + NADP+ ⇌ NADPH + 5,10-Methenyltetrahydrofolate  (cytosol)
   Genes: folD

9. methylenetetrahydrofolate dehydrogenase (NAD), EC 1.5.1.15
   5,10-Methylenetetrahydrofolate + NAD+ ⇌ 5,10-Methenyltetrahydrofolate + NADH  (cytosol)
   Genes: folD

10. 5,10-methylenetetrahydrofolate reductase (NADH), EC 1.5.1.20
   5,10-Methylenetetrahydrofolate + 2 H+ + NADH → 5-Methyltetrahydrofolate + NAD+  (cytosol)

11. Tetrahydrofolate:L-glutamate gamma-ligase (ADP-forming), EC 6.3.2.17
   L-Glutamate + ATP + 5,6,7,8-Tetrahydrofolate ⇌ Phosphate + Tetrahydrofolyl-[Glu](2) + H+ + ADP  (cytosol)
   Genes: folC

12. 5-formethyltetrahydrofolate cyclo-ligase, EC 6.3.3.2
   ATP + 5-Formyltetrahydrofolate → Phosphate + 5,10-Methenyltetrahydrofolate + ADP  (cytosol)

13. 2-amino-4-hydroxy-6-hydroxymethyldihydropteridine diphosphokinase
   ATP + 2-Amino-4-hydroxy-6-hydroxymethyl-7,8-dihydropteridine → 2-Amino-4-hydroxy-6-hydroxymethyl-7,8-dihydropteridine diphosphate + H+ + AMP  (cytosol)
   Genes: folK

14. dihydropteroate synthase, EC 2.5.1.15
   2-Amino-4-hydroxy-6-hydroxymethyl-7,8-dihydropteridine diphosphate + 4-Aminobenzoate → Diphosphate + Dihydropteroate  (cytosol)
   Genes: folP2 or folP1